fatty acid beta-oxidation I in an organism or community that the file does not name
Subsystem of metaCyc (sthiele/pyasp), a genome-scale metabolic model of an organism or community that the file does not name. It holds 8 reactions.
The model file names no subsystems; reactions are grouped by the subsystem or pathway that their identifiers have in BiGG, VMH, KEGG or MetaCyc, so a group may be only a fragment of its pathway.

1. (S)-3-hydroxyacyl-CoA:NAD+ oxidoreductase
   NAD+: C21H26N7O14P2 + a (3S)-3-hydroxyacyl-CoA: C25H41N7O18RP3S <-> NADH: C21H27N7O14P2 + 3-oxoacyl-CoA: C25H39N7O18RP3S + H+: H  (CCO-CYTOSOL)

2. 2,3,4-saturated fatty acyl-CoA synthetase
   a fatty acid: C4H6O2R + coenzyme A: C21H32N7O16P3S + ATP: C10H13N5O13P3 <-> a 2,3,4-saturated fatty acyl CoA: C25H37N7O17RP3S + diphosphate: HO7P2 + AMP: C10H12N5O7P + H+: H  (CCO-CYTOSOL)

3. acyl CoA dehydrogenase
   a 2,3,4-saturated fatty acyl CoA: C25H37N7O17RP3S + FAD: C27H30N9O15P2 <-> FADH2: C27H33N9O15P2 + a 2,3-dehydroacyl-CoA: C25H39N7O17RP3S  (CCO-CYTOSOL)

4. acyl CoA dehydrogenase
   an acyl-CoA: C22H31N7O17RP3S + an oxidized electron acceptor: <-> a 2,3-dehydroacyl-CoA: C25H39N7O17RP3S + a reduced electron acceptor: H2an oxidized electron acceptor  (CCO-CYTOSOL)

5. 2-methylacetoacetyl-CoA thiolase [misleading]
   a 2,3,4-saturated fatty acyl CoA: C25H37N7O17RP3S + acetyl-CoA: C23H34N7O17P3S <-> 3-oxoacyl-CoA: C25H39N7O18RP3S + coenzyme A: C21H32N7O16P3S  (CCO-CYTOSOL)

6. (3S)-3-hydroxyacyl-CoA hydro-lyase
   a (3S)-3-hydroxyacyl-CoA: C25H41N7O18RP3S <-> a trans-2-enoyl-CoA: C25H39N7O17RP3S + H2O: H2O  (CCO-CYTOSOL)

7. (3S)-3-hydroxyacyl-CoA hydro-lyase
   a (3S)-3-hydroxyacyl-CoA: C25H41N7O18RP3S <-> a trans-2-enoyl-CoA: C25H39N7O17RP3S  (CCO-CYTOSOL)

8. Acetylene-allene isomerase
   a cis-3-enoyl-CoA: C25H35N7O17RP3S <-> a trans-2-enoyl-CoA: C25H39N7O17RP3S  (CCO-CYTOSOL)